Pathway: Valine, leucine and isoleucine biosynthesis - Mycobacteroides abscessus subsp. bolletii 50594
KEGG pathway mabb00290
Organism: Mycobacteroides abscessus subsp. bolletii 50594 (Prokaryotes > Bacteria > Actinomycetota > Mycobacteroides)
Derived from the reference map by orthology, which does not show that the pathway is active here.
Class: Metabolism > Amino acid metabolism

Valine/isoleucine biosynthesis, pyruvate => valine / 2-oxobutanoate => isoleucine (module M00019, complete in this genome):
(1) Pyruvate => (S)-2-Acetolactate. (S)-2-Acetolactate + CO2 <=> 2 Pyruvate (R00226, EC 2.2.1.6). Catalysed by acetolactate synthase I/II/III large subunit: MASS_2092, MASS_3261, MASS_3500; acetolactate synthase I/III small subunit: ilvH (MASS_3260).
(2) (S)-2-Acetolactate <=> 3-Hydroxy-3-methyl-2-oxobutanoic acid (R05071, EC 1.1.1.86). Catalysed by ketol-acid reductoisomerase: MASS_3259.
(3) 3-Hydroxy-3-methyl-2-oxobutanoic acid <=> (R)-2,3-Dihydroxy-3-methylbutanoate. (R)-2,3-Dihydroxy-3-methylbutanoate + NADP+ <=> 3-Hydroxy-3-methyl-2-oxobutanoic acid + NADPH + H+ (R04440, EC 1.1.1.86). Catalysed by ketol-acid reductoisomerase: MASS_3259.
* Alternative to steps 2-3: (S)-2-Acetolactate => (R)-2,3-Dihydroxy-3-methylbutanoate. (R)-2,3-Dihydroxy-3-methylbutanoate + NADP+ <=> (S)-2-Acetolactate + NADPH + H+ (R04439, EC 1.1.1.86). Catalysed by ketol-acid reductoisomerase: MASS_3259.
(4) (R)-2,3-Dihydroxy-3-methylbutanoate => 3-Methyl-2-oxobutanoic acid. (R)-2,3-Dihydroxy-3-methylbutanoate <=> 3-Methyl-2-oxobutanoic acid + H2O (R04441, EC 4.2.1.9). Catalysed by dihydroxy-acid dehydratase: MASS_4572, MASS_4667.
(5) 3-Methyl-2-oxobutanoic acid => L-Valine. L-Valine + 2-Oxoglutarate <=> 3-Methyl-2-oxobutanoic acid + L-Glutamate (R01214, EC 2.6.1.42). Catalysed by branched-chain amino acid aminotransferase: MASS_1938.
(6) New starting compound: 2-Oxobutanoate => (S)-2-Aceto-2-hydroxybutanoate. Pyruvate + 2-Oxobutanoate <=> (S)-2-Aceto-2-hydroxybutanoate + CO2 (R08648, EC 2.2.1.6). Catalysed by acetolactate synthase I/II/III large subunit: MASS_2092, MASS_3261, MASS_3500; acetolactate synthase I/III small subunit: ilvH.
(7) (S)-2-Aceto-2-hydroxybutanoate <=> (R)-3-Hydroxy-3-methyl-2-oxopentanoate (R05069, EC 1.1.1.86). Catalysed by ketol-acid reductoisomerase: MASS_3259.
(8) (R)-3-Hydroxy-3-methyl-2-oxopentanoate <=> (R)-2,3-Dihydroxy-3-methylpentanoate. (R)-2,3-Dihydroxy-3-methylpentanoate + NADP+ <=> (R)-3-Hydroxy-3-methyl-2-oxopentanoate + NADPH + H+ (R05068, EC 1.1.1.86). Catalysed by ketol-acid reductoisomerase: MASS_3259.
(9) (R)-2,3-Dihydroxy-3-methylpentanoate => (S)-3-Methyl-2-oxopentanoic acid. (R)-2,3-Dihydroxy-3-methylpentanoate <=> (S)-3-Methyl-2-oxopentanoic acid + H2O (R05070, EC 4.2.1.9). Catalysed by dihydroxy-acid dehydratase: MASS_4572, MASS_4667.
(10) (S)-3-Methyl-2-oxopentanoic acid => L-Isoleucine. L-Isoleucine + 2-Oxoglutarate <=> (S)-3-Methyl-2-oxopentanoic acid + L-Glutamate (R02199, EC 2.6.1.42). Catalysed by branched-chain amino acid aminotransferase: MASS_1938.

Leucine biosynthesis, 2-oxoisovalerate => 2-oxoisocaproate (module M00432, complete in this genome):
(1) 3-Methyl-2-oxobutanoic acid + Acetyl-CoA => alpha-Isopropylmalate. alpha-Isopropylmalate + CoA <=> Acetyl-CoA + 3-Methyl-2-oxobutanoic acid + H2O (R01213, EC 2.3.3.13). Catalysed by 2-isopropylmalate synthase: MASS_0332.
(2) alpha-Isopropylmalate <=> (2R,3S)-3-Isopropylmalate. alpha-Isopropylmalate <=> 2-Isopropylmaleate + H2O (R03968, EC 4.2.1.33). Catalysed by 3-isopropylmalate/(R)-2-methylmalate dehydratase large subunit: MASS_3239, MASS_4893; 3-isopropylmalate/(R)-2-methylmalate dehydratase small subunit: MASS_3238, MASS_4894. Then: (2R,3S)-3-Isopropylmalate <=> 2-Isopropylmaleate + H2O (R04001, EC 4.2.1.33). Catalysed by 3-isopropylmalate/(R)-2-methylmalate dehydratase large subunit: MASS_3239, MASS_4893; 3-isopropylmalate/(R)-2-methylmalate dehydratase small subunit: MASS_3238, MASS_4894.
(3) (2R,3S)-3-Isopropylmalate => 4-Methyl-2-oxopentanoate. (2R,3S)-3-Isopropylmalate + NAD+ <=> (2S)-2-Isopropyl-3-oxosuccinate + NADH + H+ (R04426, EC 1.1.1.85). Catalysed by 3-isopropylmalate dehydrogenase: MASS_3248. Then: 4-Methyl-2-oxopentanoate + CO2 <=> (2S)-2-Isopropyl-3-oxosuccinate (R01652). Non-enzymatic.

Isoleucine biosynthesis, pyruvate => 2-oxobutanoate (module M00535, partly present):
(1) Pyruvate => (R)-2-Methylmalate. Reaction R07399. No gene is listed for this step.
(2) (R)-2-Methylmalate => 2-Methylmaleate. (R)-2-Methylmalate <=> 2-Methylmaleate + H2O (R03896, EC 4.2.1.35). Catalysed by 3-isopropylmalate/(R)-2-methylmalate dehydratase large subunit: MASS_3239, MASS_4893; 3-isopropylmalate/(R)-2-methylmalate dehydratase small subunit: MASS_3238, MASS_4894.
(3) 2-Methylmaleate => D-erythro-3-Methylmalate. 2-Methylmaleate + H2O <=> D-erythro-3-Methylmalate (R03898, EC 4.2.1.35). Catalysed by 3-isopropylmalate/(R)-2-methylmalate dehydratase large subunit: MASS_3239, MASS_4893; 3-isopropylmalate/(R)-2-methylmalate dehydratase small subunit: MASS_3238, MASS_4894.
(4) D-erythro-3-Methylmalate => 2-Oxobutanoate. 2-Oxobutanoate + CO2 + NADH + H+ <=> D-erythro-3-Methylmalate + NAD+ (R00994, EC 1.1.1.85). Catalysed by 3-isopropylmalate dehydrogenase: MASS_3248.

Further reactions:
* L-Threonine => 2-Oxobutanoate. L-Threonine <=> 2-Oxobutanoate + Ammonia (R00996, EC 4.3.1.19). Catalysed by threonine dehydratase: MASS_1197, MASS_2639.
* 3-Methyl-2-oxobutanoic acid <=> L-Valine. L-Valine + Pyruvate <=> 3-Methyl-2-oxobutanoic acid + L-Alanine (R01215, EC 2.6.1.66). Catalysed by alanine-synthesizing transaminase: MASS_4336.
* L-Leucine <=> 4-Methyl-2-oxopentanoate. L-Leucine + 2-Oxoglutarate <=> 4-Methyl-2-oxopentanoate + L-Glutamate (R01090, EC 2.6.1.42). Catalysed by branched-chain amino acid aminotransferase: MASS_1938.

Modules complete in this genome:
* Valine/isoleucine biosynthesis, pyruvate => valine / 2-oxobutanoate => isoleucine (M00019)
* Isoleucine biosynthesis, threonine => 2-oxobutanoate => isoleucine (M00570)
* Leucine biosynthesis, 2-oxoisovalerate => 2-oxoisocaproate (M00432)
